v4.1.2 (Halion1/dFBA-Y.lipo): Carbon metabolism
Organism: Yarrowia lipolytica
102 reactions and 98 genes.

1. acetyl-CoA synthetase (y000113), EC 6.2.1.1
   acetate + ATP + CoA -> acetyl-CoA + AMP + diphosphate  (mitochondrion)
   Genes: YALI0F05962g
   Note: Reaction included due to bidirectional BLAST with S. cerevisiae gene, added by getModelFromHomology

2. acetyl-CoA C-acetyltransferase (y000104), EC 2.3.1.9
   2 acetyl-CoA -> acetoacetyl-CoA + CoA  (mitochondrion)
   Genes: YALI0B08536g or YALI0E11099g

3. citrate synthase (y000300), EC 2.3.3.1
   acetyl-CoA + H2O + oxaloacetate -> citrate + CoA + H+  (mitochondrion)
   Genes: YALI0E00638g or YALI0E02684g
   Evidence: PMID 9140965
   Note: Reaction included due to orthology and bidirectional BLAST with S. cerevisiae gene, added by getModelFromHomology

4. citrate to cis-aconitate(3-) (y000302), EC 4.2.1.3
   citrate <-> cis-aconitate + H2O  (mitochondrion)
   Genes: YALI0D09361g or YALI0E14949g
   Evidence: PMID 21623372

5. cis-aconitate(3-) to isocitrate (y000280), EC 4.2.1.3
   cis-aconitate + H2O <-> isocitrate  (mitochondrion)
   Genes: YALI0D09361g or YALI0E14949g
   Evidence: PMID 21623372

6. isocitrate dehydrogenase (NAD+) (y000658), EC 1.1.1.41
   isocitrate + NAD -> 2-oxoglutarate + CO2 + NADH  (mitochondrion)
   Genes: YALI0D06303g or (YALI0E05137g and YALI0D06303g) or YALI0E05137g
   Evidence: PMID 1644826

7. L-alanine transaminase (y000674), EC 2.6.1.2
   2-oxoglutarate + L-alanine <-> L-glutamate + pyruvate  (mitochondrion)
   Genes: YALI0D06325g
   Note: Reaction included due to orthology and bidirectional BLAST with S. cerevisiae gene, added by getModelFromHomology

8. aspartate transaminase (y000217), EC 2.6.1.1
   L-glutamate + oxaloacetate -> 2-oxoglutarate + L-aspartate  (mitochondrion)
   Genes: YALI0B02178g or YALI0F29337g
   Evidence: PMID 1482685
   Note: Reaction included due to orthology with S. cerevisiae gene

9. L-erythro-4-hydroxyglutamate:2-oxoglutarate aminotransferase (y000682), EC 2.6.1.1
   2-oxoglutarate + erythro-4-hydroxy-L-glutamic acid -> L-glutamate + 4-hydroxy-2-oxoglutarate  (mitochondrion)
   Genes: YALI0B02178g or YALI0F29337g
   Note: Reaction included due to orthology with S. cerevisiae gene

10. oxoglutarate dehydrogenase (lipoamide) (y000832), EC 1.2.4.2, 1.8.1.4, 2.3.1.61
   2-oxoglutarate + H+ + lipoamide -> CO2 + S(8)-succinyldihydrolipoamide  (mitochondrion)
   Genes: YALI0E16929g and YALI0D20768g and YALI0E33517g
   Evidence: PMID 10224250
   Note: Reaction included due to bidirectional BLAST with S. cerevisiae gene, added by getModelFromHomology

11. oxoglutarate dehydrogenase (dihydrolipoamide S-succinyltransferase) (y000831), EC 1.2.4.2, 1.8.1.4, 2.3.1.61
   CoA + S(8)-succinyldihydrolipoamide -> dihydrolipoamide + succinyl-CoA  (mitochondrion)
   Genes: YALI0E16929g and YALI0D20768g and YALI0E33517g
   Evidence: PMID 2178788
   Note: Reaction included due to bidirectional BLAST with S. cerevisiae gene, added by getModelFromHomology

12. glycine-cleavage complex (lipoamide) (y000505), EC 1.2.4.2, 1.4.4.2, 1.8.1.4, 2.1.2.10, 2.3.1.61
   dihydrolipoamide + NAD -> H+ + lipoamide + NADH  (mitochondrion)
   Genes: YALI0E00242g and YALI0F02849g and YALI0D20768g and YALI0A09856g
   Note: Reaction included due to orthology and bidirectional BLAST with S. cerevisiae gene, added by getModelFromHomology, manual curated grRules

13. glycine-cleavage complex (lipoamide) (y000504), EC 1.4.4.2, 1.8.1.4, 2.1.2.10
   H+ + L-glycine + lipoamide -> CO2 + S(8)-aminomethyldihydrolipoamide  (mitochondrion)
   Genes: YALI0E00242g and YALI0F02849g and YALI0D20768g and YALI0A09856g
   Note: Reaction included due to orthology and bidirectional BLAST with S. cerevisiae gene, added by getModelFromHomology, manual curated grRules

14. glycine-cleavage system (lipoamide) (y000509), EC 1.4.4.2, 1.8.1.4, 2.1.2.10
   S(8)-aminomethyldihydrolipoamide + THF -> 5,10-methylenetetrahydrofolate + ammonium + dihydrolipoamide  (mitochondrion)
   Genes: YALI0E00242g and YALI0F02849g and YALI0D20768g and YALI0A09856g
   Note: Reaction included due to orthology and bidirectional BLAST with S. cerevisiae gene, added by getModelFromHomology, manual curated grRules

15. glycine hydroxymethyltransferase (y000503), EC 2.1.2.1
   L-serine + THF <-> 5,10-methylenetetrahydrofolate + H2O + L-glycine  (mitochondrion)
   Genes: YALI0D22484g or YALI0E16346g
   Evidence: PMID 22672422, 8852837

16. glycine cleavage system (y000501), EC 1.4.4.2, 1.8.1.4, 2.1.2.10
   L-glycine + NAD + THF -> 5,10-methylenetetrahydrofolate + ammonium + CO2 + NADH  (mitochondrion)
   Genes: YALI0E00242g and YALI0F02849g and YALI0D20768g and YALI0A09856g
   Note: Reaction included due to orthology and bidirectional BLAST with S. cerevisiae gene, added by getModelFromHomology, manual curated grRules

17. glycine-cleavage complex (lipoylprotein) (y000506), EC 1.4.4.2, 1.8.1.4, 2.1.2.10
   H+ + L-glycine + lipoylprotein -> CO2 + S(8)-aminomethyldihydrolipoylprotein  (mitochondrion)
   Genes: YALI0E00242g and YALI0F02849g and YALI0D20768g and YALI0A09856g
   Note: Reaction included due to orthology and bidirectional BLAST with S. cerevisiae gene, added by getModelFromHomology, manual curated grRules

18. glycine-cleavage complex (lipoylprotein) (y000507), EC 1.4.4.2, 1.8.1.4, 2.1.2.10
   S(8)-aminomethyldihydrolipoylprotein + THF -> 5,10-methylenetetrahydrofolate + ammonium + dihydrolipoylprotein  (mitochondrion)
   Genes: YALI0E00242g and YALI0F02849g and YALI0D20768g and YALI0A09856g
   Note: Reaction included due to orthology and bidirectional BLAST with S. cerevisiae gene, added by getModelFromHomology, manual curated grRules

19. glycine-cleavage complex (lipoylprotein) (y000508), EC 1.4.4.2, 1.8.1.4, 2.1.2.10
   dihydrolipoylprotein + NAD -> H+ + lipoylprotein + NADH  (mitochondrion)
   Genes: YALI0E00242g and YALI0F02849g and YALI0D20768g and YALI0A09856g
   Note: Reaction included due to orthology and bidirectional BLAST with S. cerevisiae gene, added by getModelFromHomology, manual curated grRules

20. succinate-CoA ligase (ADP-forming) (y001022), EC 6.2.1.5
   ADP + phosphate + succinyl-CoA -> ATP + CoA + succinate  (mitochondrion)
   Genes: YALI0D04741g and YALI0E24013g
   Evidence: PMID 9874242
   Note: Reaction included due to orthology and bidirectional BLAST with S. cerevisiae gene, added by getModelFromHomology

21. succinate dehydrogenase (ubiquinone-6) (y001021), EC 1.3.5.1
   succinate + ubiquinone-6 <-> fumarate + ubiquinol-6  (mitochondrion)
   Genes: YALI0A14784g and YALI0D11374g and YALI0E29667g and YALI0D23397g
   Evidence: PMID 9929002
   Note: Reaction included due to orthology and bidirectional BLAST with S. cerevisiae gene, added by getModelFromHomology, manual curated grRules

22. fumarase (y000451), EC 4.2.1.2
   fumarate + H2O <-> (S)-malate  (mitochondrion)
   Genes: YALI0C06776g
   Evidence: PMID 9627400
   Note: Reaction included due to orthology and bidirectional BLAST with S. cerevisiae gene, added by getModelFromHomology

23. malate dehydrogenase (y000713), EC 1.1.1.37
   (S)-malate + NAD <-> H+ + NADH + oxaloacetate  (mitochondrion)
   Genes: YALI0D16753g or YALI0E14190g
   Evidence: PMID 9175438

24. 2-methylcitrate synthase (y000028), EC 2.3.3.1
   H2O + oxaloacetate + propionyl-CoA -> 2-methylcitrate + CoA + H+  (mitochondrion)
   Genes: YALI0E00638g or YALI0E02684g
   Evidence: PMID 16332871

25. malic enzyme (NAD) (y000718), EC 1.1.1.38
   (S)-malate + NAD -> CO2 + NADH + pyruvate  (mitochondrion)
   Genes: YALI0E18634g
   Evidence: PMID 9603875, 15491864, 22851014
   Note: Reaction included due to orthology and bidirectional BLAST with S. cerevisiae gene, added by getModelFromHomology

26. pyruvate dehydrogenase (y000961), EC 1.2.4.1, 1.8.1.4, 2.3.1.12
   CoA + NAD + pyruvate -> acetyl-CoA + CO2 + NADH  (mitochondrion)
   Genes: YALI0E27005g and YALI0F20702g and YALI0D20768g and YALI0B09845g and YALI0D23683g
   Evidence: PMID 8433986
   Note: Reaction included due to orthology and bidirectional BLAST with S. cerevisiae gene, added by getModelFromHomology, manual curated grRules

27. malic enzyme (NADP) (y000719), EC 1.1.1.38
   (S)-malate + NADP(+) -> CO2 + NADPH + pyruvate  (mitochondrion)
   Genes: YALI0E18634g
   Evidence: PMID 9603875, 15491864, 22851014
   Note: Reaction included due to orthology and bidirectional BLAST with S. cerevisiae gene, added by getModelFromHomology

28. isocitrate dehydrogenase (y002131), EC 1.1.1.42
   isocitrate + NADP(+) -> 2-oxoglutarate + CO2 + NADPH  (mitochondrion)
   Genes: YALI0F04095g
   Evidence: PMID 1989987, 8099357
   Note: Reaction included due to bidirectional BLAST with S. cerevisiae gene, added by getModelFromHomology

29. acetyl-CoA synthetase nuclear (y000114), EC 6.2.1.1
   ATP + CoA + acetate -> acetyl-CoA + AMP + diphosphate  (nucleus)
   Genes: YALI0F05962g
   Evidence: PMID 16857587
   Note: Reaction included due to bidirectional BLAST with S. cerevisiae gene, added by getModelFromHomology

30. aldehyde dehydrogenase (2-methylbutanol, NAD) (y000166), EC 1.1.1.-, 1.1.1.1, 1.1.1.284
   2-methylbutanal + H+ + NADH -> 2-methylbutanol + NAD  (cytoplasm)
   Genes: YALI0A15147g or YALI0A16379g or YALI0D25630g or YALI0E07766g or YALI0E17787g or YALI0F09603g
   Evidence: PMID 12702265
   Note: Reaction included due to orthology with S. cerevisiae gene, added by getModelFromHomology

31. aldehyde dehydrogenase (2-phenylethanol, NAD) (y000169), EC 1.1.1.-, 1.1.1.1, 1.1.1.284
   H+ + NADH + phenylacetaldehyde -> 2-phenylethanol + NAD  (cytoplasm)
   Genes: YALI0A15147g or YALI0A16379g or YALI0D25630g or YALI0E07766g or YALI0E17787g or YALI0F09603g
   Evidence: PMID 12702265
   Note: Reaction included due to orthology with S. cerevisiae gene, added by getModelFromHomology

32. aldehyde dehydrogenase (isoamyl alcohol, NAD) (y000179), EC 1.1.1.-, 1.1.1.1, 1.1.1.284
   3-methylbutanal + H+ + NADH -> isoamylol + NAD  (cytoplasm)
   Genes: YALI0A15147g or YALI0A16379g or YALI0D25630g or YALI0E07766g or YALI0E17787g or YALI0F09603g
   Evidence: PMID 12702265
   Note: Reaction included due to orthology with S. cerevisiae gene, added by getModelFromHomology

33. aldehyde dehydrogenase (isobutyl alcohol, NAD) (y000182), EC 1.1.1.-, 1.1.1.1, 1.1.1.284
   H+ + isobutyraldehyde + NADH -> isobutanol + NAD  (cytoplasm)
   Genes: YALI0A15147g or YALI0A16379g or YALI0D25630g or YALI0E07766g or YALI0E17787g or YALI0F09603g
   Evidence: PMID 12702265
   Note: Reaction included due to orthology with S. cerevisiae gene, added by getModelFromHomology

34. aldehyde dehydrogenase (tryptophol, NAD) (y000186), EC 1.1.1.-, 1.1.1.1, 1.1.1.284
   H+ + indol-3-ylacetaldehyde + NADH -> NAD + tryptophol  (cytoplasm)
   Genes: YALI0A15147g or YALI0A16379g or YALI0D25630g or YALI0E07766g or YALI0E17787g or YALI0F09603g
   Evidence: PMID 12702265
   Note: Reaction included due to orthology with S. cerevisiae gene, added by getModelFromHomology

35. catalase (y000255), EC 1.11.1.6
   2 hydrogen peroxide -> 2 H2O + oxygen  (cytoplasm)
   Genes: YALI0E34265g or YALI0E34749g or YALI0F30987g
   Evidence: PMID 3536508

36. catalase (y000256), EC 1.11.1.6
   2 hydrogen peroxide -> 2 H2O + oxygen  (peroxisome)
   Genes: YALI0E34265g or YALI0E34749g or YALI0F30987g
   Evidence: PMID 9931255

37. citrate to cis-aconitate(3-), cytoplasmic (y000303), EC 4.2.1.3
   citrate <-> cis-aconitate + H2O  (cytoplasm)
   Genes: YALI0D09361g or YALI0E14949g
   Evidence: PMID 15975908

38. cis-aconitate(3-) to isocitrate (y002305), EC 4.2.1.3
   cis-aconitate + H2O <-> isocitrate  (cytoplasm)
   Genes: YALI0D09361g or YALI0E14949g
   Evidence: PMID 15975908

39. isocitrate dehydrogenase (NADP) (y000659), EC 1.1.1.42
   isocitrate + NADP(+) -> 2-oxoglutarate + CO2 + NADPH  (cytoplasm)
   Genes: YALI0F04095g
   Evidence: PMID 9175438
   Note: Reaction included due to orthology and bidirectional BLAST with S. cerevisiae gene, added by getModelFromHomology

40. aspartate transaminase (y000216), EC 2.6.1.1
   2-oxoglutarate + L-aspartate <-> L-glutamate + oxaloacetate  (cytoplasm)
   Genes: YALI0B02178g or YALI0F29337g
   Evidence: PMID 1859361
   Note: Reaction included due to bidirectional BLAST with S. cerevisiae gene, added by getModelFromHomology

41. phosphoserine transaminase (y000918), EC 2.6.1.52
   3-phospho-hydroxypyruvate + L-glutamate -> 2-oxoglutarate + 3-phospho-serine  (cytoplasm)
   Genes: YALI0F06468g
   Evidence: PMID 8017107
   Note: Reaction included due to orthology and bidirectional BLAST with S. cerevisiae gene, added by getModelFromHomology

42. L-erythro-4-hydroxyglutamate:2-oxoglutarate aminotransferase (y000681), EC 2.6.1.1
   2-oxoglutarate + erythro-4-hydroxy-L-glutamic acid -> L-glutamate + 4-hydroxy-2-oxoglutarate  (cytoplasm)
   Genes: YALI0B02178g or YALI0F29337g
   Note: Reaction included due to bidirectional BLAST with S. cerevisiae gene, added by getModelFromHomology

43. phosphoserine phosphatase (L-serine) (y000917), EC 3.1.3.3
   3-phospho-serine + H2O -> L-serine + phosphate  (cytoplasm)
   Genes: YALI0B20438g
   Evidence: PMID 1326413
   Note: Reaction included due to orthology and bidirectional BLAST with S. cerevisiae gene, added by getModelFromHomology

44. glycine hydroxymethyltransferase (y000502), EC 2.1.2.1
   L-serine + THF <-> 5,10-methylenetetrahydrofolate + H2O + L-glycine  (cytoplasm)
   Genes: YALI0D22484g or YALI0E16346g
   Evidence: PMID 8852837

45. 5,10-methylenetetrahydrofolate reductase (NADPH) (y000080), EC 1.5.1.20
   5,10-methylenetetrahydrofolate + 2 H+ + NADPH -> 5-methyltetrahydrofolate + NADP(+)  (cytoplasm)
   Genes: YALI0B00572g or YALI0B14465g
   Evidence: PMID 21623372
   Note: Reaction included due to orthology and bidirectional BLAST with S. cerevisiae gene, added by getModelFromHomology

46. glucose 6-phosphate dehydrogenase (y000466), EC 1.1.1.49
   D-glucose 6-phosphate + NADP(+) -> 6-O-phosphono-D-glucono-1,5-lactone + H+ + NADPH  (cytoplasm)
   Genes: YALI0E22649g
   Evidence: PMID 2269430
   Note: Reaction included due to orthology and bidirectional BLAST with S. cerevisiae gene, added by getModelFromHomology

47. 6-phosphogluconolactonase (y000091), EC 3.1.1.31
   6-O-phosphono-D-glucono-1,5-lactone + H2O -> 6-phospho-D-gluconate + H+  (cytoplasm)
   Genes: YALI0C19085g or YALI0E11671g
   Evidence: PMID 14454532

48. phosphogluconate dehydrogenase (y000889), EC 1.1.1.44
   6-phospho-D-gluconate + NADP(+) -> CO2 + D-ribulose 5-phosphate + NADPH  (cytoplasm)
   Genes: YALI0B15598g
   Evidence: PMID 24626
   Note: Reaction included due to orthology and bidirectional BLAST with S. cerevisiae gene, added by getModelFromHomology

49. ribose-5-phosphate isomerase (y000982), EC 5.3.1.6
   D-ribulose 5-phosphate <-> ribose-5-phosphate  (cytoplasm)
   Genes: YALI0B06941g
   Evidence: PMID 9763699
   Note: Reaction included due to bidirectional BLAST with S. cerevisiae gene, added by getModelFromHomology

50. phosphoribosylpyrophosphate synthetase (y000916), EC 2.7.6.1
   ATP + ribose-5-phosphate -> AMP + H+ + PRPP  (cytoplasm)
   Genes: (YALI0E32351g and YALI0B00836g) or (YALI0F25047g and YALI0B13552g)
   Evidence: PMID 10212224
   Note: Reaction included due to orthology and bidirectional BLAST with S. cerevisiae gene, added by getModelFromHomology, manual curated grRules

51. transketolase 1 (y001049), EC 2.2.1.1
   D-xylulose 5-phosphate + ribose-5-phosphate <-> glyceraldehyde 3-phosphate + sedoheptulose 7-phosphate  (cytoplasm)
   Genes: YALI0E06479g
   Evidence: PMID 8268320
   Note: Reaction included due to orthology and bidirectional BLAST with S. cerevisiae gene, added by getModelFromHomology

52. fructose-bisphosphate aldolase (y000450), EC 4.1.2.13
   D-fructose 1,6-bisphosphate <-> dihydroxyacetone phosphate + glyceraldehyde 3-phosphate  (cytoplasm)
   Genes: YALI0E26004g
   Evidence: PMID 8435847
   Note: Reaction included due to orthology and bidirectional BLAST with S. cerevisiae gene, added by getModelFromHomology

53. D-fructose 1-phosphate D-glyceraldehyde-3-phosphate-lyase (y000322), EC 4.1.2.13
   D-fructose 1-phosphate <-> D-glyceraldehyde + dihydroxyacetone phosphate  (cytoplasm)
   Genes: YALI0E26004g
   Note: Reaction included due to orthology and bidirectional BLAST with S. cerevisiae gene, added by getModelFromHomology

54. sedoheptulose 1,7-bisphosphate D-glyceraldehyde-3-phosphate-lyase (y000990), EC 4.1.2.13
   sedoheptulose 1,7-bisphosphate <-> D-erythrose 4-phosphate + dihydroxyacetone phosphate  (cytoplasm)
   Genes: YALI0E26004g
   Note: Reaction included due to orthology and bidirectional BLAST with S. cerevisiae gene, added by getModelFromHomology

55. transaldolase (y001048), EC 2.2.1.2
   glyceraldehyde 3-phosphate + sedoheptulose 7-phosphate <-> D-erythrose 4-phosphate + D-fructose 6-phosphate  (cytoplasm)
   Genes: YALI0F15587g
   Evidence: PMID 8300619
   Note: Reaction included due to orthology and bidirectional BLAST with S. cerevisiae gene, added by getModelFromHomology

56. transketolase 2 (y001050), EC 2.2.1.1
   D-erythrose 4-phosphate + D-xylulose 5-phosphate <-> D-fructose 6-phosphate + glyceraldehyde 3-phosphate  (cytoplasm)
   Genes: YALI0E06479g
   Note: Reaction included due to orthology and bidirectional BLAST with S. cerevisiae gene, added by getModelFromHomology

57. glucose-6-phosphate isomerase (y000467), EC 5.3.1.9
   D-glucose 6-phosphate <-> D-fructose 6-phosphate  (cytoplasm)
   Genes: YALI0F07711g
   Evidence: PMID 8435847
   Note: Reaction included due to orthology and bidirectional BLAST with S. cerevisiae gene, added by getModelFromHomology

58. phosphofructokinase (y000886), EC 2.7.1.11
   ATP + D-fructose 6-phosphate -> ADP + D-fructose 1,6-bisphosphate + H+  (cytoplasm)
   Genes: YALI0D16357g and YALI0D16357g
   Evidence: PMID 3007939
   Note: Reaction included due to bidirectional BLAST with S. cerevisiae gene, added by getModelFromHomology

59. fructose-bisphosphatase (y000449), EC 3.1.3.11
   D-fructose 1,6-bisphosphate + H2O -> D-fructose 6-phosphate + phosphate  (cytoplasm)
   Genes: YALI0A15972g
   Note: Reaction included due to orthology and bidirectional BLAST with S. cerevisiae gene, added by getModelFromHomology

60. glyceraldehyde-3-phosphate dehydrogenase (y000486), EC 1.2.1.12
   glyceraldehyde 3-phosphate + NAD + phosphate <-> 1,3-bisphospho-D-glycerate + H+ + NADH  (cytoplasm)
   Genes: YALI0C06369g
   Evidence: PMID 3905788
   Note: Reaction included due to orthology and bidirectional BLAST with S. cerevisiae gene, added by getModelFromHomology

61. diphosphoglyceromutase (y000356), EC 5.4.2.11
   1,3-bisphospho-D-glycerate <-> 2,3-bisphospho-D-glyceric acid + H+  (cytoplasm)
   Genes: YALI0B02728g
   Evidence: PMID 6313356
   Note: Reaction included due to orthology and bidirectional BLAST with S. cerevisiae gene, added by getModelFromHomology

62. phosphoglycerate kinase (y000892), EC 2.7.2.3
   1,3-bisphospho-D-glycerate + ADP <-> 3-phosphoglycerate + ATP  (cytoplasm)
   Genes: YALI0D12400g
   Evidence: PMID 6347186
   Note: Reaction included due to bidirectional BLAST with S. cerevisiae gene, added by getModelFromHomology

63. phosphoglycerate dehydrogenase (y000891), EC 1.1.1.399, 1.1.1.95
   3-phosphoglycerate + NAD -> 3-phospho-hydroxypyruvate + H+ + NADH  (cytoplasm)
   Genes: YALI0F09966g
   Evidence: PMID 12525494
   Note: Reaction included due to orthology and bidirectional BLAST with S. cerevisiae gene, added by getModelFromHomology

64. phosphoglycerate mutase (y000893), EC 5.4.2.11
   3-phosphoglycerate <-> 2-phospho-D-glyceric acid  (cytoplasm)
   Genes: YALI0B02728g
   Evidence: PMID 3033435
   Note: Reaction included due to orthology and bidirectional BLAST with S. cerevisiae gene, added by getModelFromHomology

65. enolase (y000366), EC 4.2.1.11
   2-phospho-D-glyceric acid <-> H2O + phosphoenolpyruvate  (cytoplasm)
   Genes: YALI0F16819g
   Evidence: PMID 7520111
   Note: Reaction included due to orthology and bidirectional BLAST with S. cerevisiae gene, added by getModelFromHomology

66. pyruvate kinase (y000962), EC 2.7.1.40
   ADP + H+ + phosphoenolpyruvate -> ATP + pyruvate  (cytoplasm)
   Genes: YALI0F09185g
   Evidence: PMID 6185493
   Note: Reaction included due to orthology and bidirectional BLAST with S. cerevisiae gene, added by getModelFromHomology

67. pyruvate carboxylase (y000958), EC 6.4.1.1
   ATP + bicarbonate + pyruvate -> ADP + H+ + oxaloacetate + phosphate  (cytoplasm)
   Genes: YALI0C24101g or YALI0E07271g
   Note: Reaction included due to bidirectional BLAST with S. cerevisiae gene, added by getModelFromHomology

68. malate dehydrogenase, cytoplasmic (y000714), EC 1.1.1.37
   (S)-malate + NAD <-> H+ + NADH + oxaloacetate  (cytoplasm)
   Genes: YALI0E14190g
   Evidence: PMID 11914276
   Note: Reaction included due to bidirectional BLAST with S. cerevisiae gene, added by getModelFromHomology

69. phosphoenolpyruvate carboxykinase (y000884), EC 4.1.1.49
   ATP + oxaloacetate -> ADP + CO2 + phosphoenolpyruvate  (cytoplasm)
   Genes: YALI0C16995g
   Note: Reaction included due to orthology and bidirectional BLAST with S. cerevisiae gene, added by getModelFromHomology

70. triose-phosphate isomerase (y001054), EC 5.3.1.1
   dihydroxyacetone phosphate <-> glyceraldehyde 3-phosphate  (cytoplasm)
   Genes: YALI0F05214g
   Evidence: PMID 6759603
   Note: Reaction included due to orthology and bidirectional BLAST with S. cerevisiae gene, added by getModelFromHomology

71. phosphofructokinase (s7p) (y000887), EC 2.7.1.11
   ATP + sedoheptulose 7-phosphate -> ADP + H+ + sedoheptulose 1,7-bisphosphate  (cytoplasm)
   Genes: YALI0D16357g and YALI0D16357g
   Note: Reaction included due to bidirectional BLAST with S. cerevisiae gene, added by getModelFromHomology

72. sedoheptulose bisphosphatase (y002126), EC 3.1.3.37
   sedoheptulose 1,7-bisphosphate -> phosphate + sedoheptulose 7-phosphate  (cytoplasm)
   Genes: YALI0D09229g
   Evidence: PMID 21663798, 22672422
   Note: Reaction included due to orthology and bidirectional BLAST with S. cerevisiae gene, added by getModelFromHomology

73. ribulose 5-phosphate 3-epimerase (y000984), EC 5.1.3.1
   D-ribulose 5-phosphate <-> D-xylulose 5-phosphate  (cytoplasm)
   Genes: YALI0C11880g
   Evidence: PMID 9032985
   Note: Reaction included due to orthology and bidirectional BLAST with S. cerevisiae gene, added by getModelFromHomology

74. L-serine deaminase (y000689), EC 4.3.1.17, 4.3.1.19
   L-serine -> ammonium + pyruvate  (cytoplasm)
   Genes: YALI0E10307g
   Evidence: PMID 2194168
   Note: Reaction included due to bidirectional BLAST with S. cerevisiae gene, added by getModelFromHomology

75. isocitrate lyase (y000662), EC 4.1.3.1, 4.1.3.30
   isocitrate -> glyoxylate + succinate  (cytoplasm)
   Genes: YALI0C16885g or YALI0F31999g

76. alanine glyoxylate aminotransferase (y000156), EC 2.6.1.44
   glyoxylate + L-alanine -> L-glycine + pyruvate  (cytoplasm)
   Genes: YALI0E16643g
   Note: Reaction included due to bidirectional BLAST with S. cerevisiae gene, added by getModelFromHomology

77. malate synthase (y000716), EC 2.3.3.9
   acetyl-CoA + glyoxylate + H2O -> (S)-malate + CoA + H+  (cytoplasm)
   Genes: YALI0D19140g or YALI0E15708g

78. fumarase, cytoplasmic (y000452), EC 4.2.1.2
   fumarate + H2O <-> (S)-malate  (cytoplasm)
   Genes: YALI0C06776g
   Evidence: PMID 11585823, 20231875
   Note: Reaction included due to orthology and bidirectional BLAST with S. cerevisiae gene, added by getModelFromHomology

79. cysteine synthase (y000312), EC 2.5.1.47, 2.5.1.49
   hydrogen sulfide + O-acetyl-L-serine -> acetate + H+ + L-cysteine  (cytoplasm)
   Genes: YALI0D25168g
   Evidence: PMID 21623372, 7765825
   Note: Reaction included due to orthology and bidirectional BLAST with S. cerevisiae gene, added by getModelFromHomology

80. acetyl-CoA synthetase (y000112), EC 6.2.1.1
   acetate + ATP + CoA -> acetyl-CoA + AMP + diphosphate  (cytoplasm)
   Genes: YALI0F05962g
   Evidence: PMID 8910545
   Note: Reaction included due to bidirectional BLAST with S. cerevisiae gene, added by getModelFromHomology

81. acetyl-CoA C-acetyltransferase (y000103), EC 2.3.1.9
   2 acetyl-CoA -> acetoacetyl-CoA + CoA  (cytoplasm)
   Genes: YALI0B08536g or YALI0E11099g

82. dihydroxyacetone kinase (y000354), EC 2.7.1.28, 2.7.1.29
   ATP + glycerone -> ADP + dihydroxyacetone phosphate + H+  (cytoplasm)
   Genes: YALI0E20691g or YALI0F09273g
   Note: Reaction included due to bidirectional BLAST with S. cerevisiae gene, added by getModelFromHomology

83. hexokinase (D-fructose:ATP) (y000533), EC 2.7.1.1
   ATP + D-fructose -> ADP + D-fructose 6-phosphate + H+  (cytoplasm)
   Genes: YALI0B22308g
   Note: Reaction included due to bidirectional BLAST with S. cerevisiae gene, added by getModelFromHomology

84. hexokinase (D-glucose:ATP) (y000534), EC 2.7.1.1, 2.7.1.2
   ATP + D-glucose -> ADP + D-glucose 6-phosphate + H+  (cytoplasm)
   Genes: YALI0B22308g or YALI0E15488g
   Evidence: PMID 6394965
   Note: Reaction included due to bidirectional BLAST with S. cerevisiae gene, added by getModelFromHomology

85. hexokinase (D-mannose:ATP) (y000535), EC 2.7.1.1
   ATP + D-mannose -> ADP + D-mannose 6-phosphate + H+  (cytoplasm)
   Genes: YALI0B22308g
   Note: Reaction included due to bidirectional BLAST with S. cerevisiae gene, added by getModelFromHomology

86. isocitrate dehydrogenase (NADP+), peroxisomal (y000661), EC 1.1.1.42
   isocitrate + NADP(+) -> 2-oxoglutarate + CO2 + NADPH  (peroxisome)
   Genes: YALI0F04095g
   Evidence: PMID 9175438
   Note: Reaction included due to orthology and bidirectional BLAST with S. cerevisiae gene, added by getModelFromHomology

87. aspartate transaminase (y000218), EC 2.6.1.1
   2-oxoglutarate + L-aspartate <-> L-glutamate + oxaloacetate  (peroxisome)
   Genes: YALI0B02178g or YALI0F29337g
   Evidence: PMID 9288922
   Note: Reaction included due to bidirectional BLAST with S. cerevisiae gene, added by getModelFromHomology

88. tyrosine transaminase (y001065), EC 2.6.1.1
   3-(4-hydroxyphenyl)pyruvate + L-glutamate -> 2-oxoglutarate + L-tyrosine  (peroxisome)
   Genes: YALI0B02178g or YALI0F29337g
   Note: Reaction included due to bidirectional BLAST with S. cerevisiae gene, added by getModelFromHomology

89. L-erythro-4-hydroxyglutamate:2-oxoglutarate aminotransferase (y000683), EC 2.6.1.1
   2-oxoglutarate + erythro-4-hydroxy-L-glutamic acid -> 4-hydroxy-2-oxoglutarate + L-glutamate  (peroxisome)
   Genes: YALI0B02178g or YALI0F29337g
   Note: Reaction included due to bidirectional BLAST with S. cerevisiae gene, added by getModelFromHomology

90. citrate synthase, peroxisomal (y000301), EC 2.3.3.16
   acetyl-CoA + H2O + oxaloacetate -> CoA + H+ + citrate  (peroxisome)
   Genes: YALI0E00638g or YALI0E02684g
   Evidence: PMID 10587442
   Note: Reaction included due to bidirectional BLAST with S. cerevisiae gene, added by getModelFromHomology

91. malate dehydrogenase, peroxisomal (y000715), EC 1.1.1.37
   (S)-malate + NAD <-> H+ + NADH + oxaloacetate  (peroxisome)
   Genes: YALI0D16753g or YALI0E14190g
   Evidence: PMID 9175438
   Note: Reaction included due to bidirectional BLAST with S. cerevisiae gene, added by getModelFromHomology

92. itaconate-CoA ligase (ADP-forming) (y000668), EC 6.2.1.5
   ATP + CoA + itaconate <-> ADP + itaconyl-CoA + phosphate  (mitochondrion)
   Genes: YALI0D04741g and YALI0E24013g
   Evidence: PMID 9874242
   Note: Reaction included due to orthology and bidirectional BLAST with S. cerevisiae gene, added by getModelFromHomology

93. L-threonine deaminase (y000692), EC 4.3.1.17, 4.3.1.19
   L-threonine -> 2-oxobutanoate + ammonium  (cytoplasm)
   Genes: YALI0E10307g
   Evidence: PMID 1628804
   Note: Reaction included due to bidirectional BLAST with S. cerevisiae gene, added by getModelFromHomology

94. L-threonine deaminase (y000693), EC 4.3.1.19
   L-threonine -> 2-oxobutanoate + ammonium  (mitochondrion)
   Genes: YALI0D02497g
   Evidence: PMID 3289762
   Note: Reaction included due to orthology and bidirectional BLAST with S. cerevisiae gene, added by getModelFromHomology

95. malate synthase (y000717), EC 2.3.3.9
   acetyl-CoA + glyoxylate + H2O -> (S)-malate + CoA + H+  (peroxisome)
   Genes: YALI0D19140g or YALI0E15708g
   Evidence: PMID 11846793

96. methylisocitrate lyase (y000734), EC 4.1.3.30
   (2S,3R)-3-hydroxybutane-1,2,3-tricarboxylic acid -> pyruvate + succinate  (mitochondrion)
   Genes: YALI0C16885g or YALI0F31999g
   Evidence: PMID 16332871

97. O-acetylhomoserine (thiol)-lyase (y000812), EC 2.5.1.47, 2.5.1.49
   methanethiol + O-acetyl-L-homoserine -> acetate + H+ + L-methionine  (cytoplasm)
   Genes: YALI0D25168g
   Evidence: PMID 15042590
   Note: Reaction included due to orthology and bidirectional BLAST with S. cerevisiae gene, added by getModelFromHomology

98. O-acetylhomoserine (thiol)-lyase (y000813), EC 2.5.1.47, 2.5.1.49
   hydrogen sulfide + O-acetyl-L-homoserine -> acetate + H+ + L-homocysteine  (cytoplasm)
   Genes: YALI0D25168g
   Evidence: PMID 15042590
   Note: Reaction included due to orthology and bidirectional BLAST with S. cerevisiae gene, added by getModelFromHomology

99. tetrahydrofolate aminomethyltransferase (y001030), EC 1.4.4.2, 1.8.1.4, 2.1.2.10
   5,10-methenyl-THF + H2O -> 5-formyltetrahydrofolic acid + H+  (mitochondrion)
   Genes: YALI0E00242g and YALI0F02849g and YALI0D20768g and YALI0A09856g
   Note: Reaction included due to orthology and bidirectional BLAST with S. cerevisiae gene, added by getModelFromHomology, manual curated grRules

100. formaldehyde dehydrogenase (y000443), EC 1.1.1.-, 1.1.1.1, 1.1.1.284
   formaldehyde + glutathione + NAD -> H+ + NADH + S-formylglutathione  (cytoplasm)
   Genes: YALI0F09603g
   Note: Reaction included due to orthology and bidirectional BLAST with S. cerevisiae gene, added by getModelFromHomology

101. S-formylglutathione hydralase (y000987), EC 3.1.2.12
   H2O + S-formylglutathione <-> formate + glutathione + H+  (cytoplasm)
   Genes: YALI0C20405g
   Note: Reaction included due to orthology and bidirectional BLAST with S. cerevisiae gene, added by getModelFromHomology

102. formate dehydrogenase (y000445), EC 1.2.1.2
   formate + NAD -> CO2 + NADH  (cytoplasm)
   Genes: YALI0A12353g or YALI0B19976g or YALI0B22506g or YALI0C08074g or YALI0C14344g or YALI0E14256g or YALI0E15840g or YALI0F13937g or YALI0F15983g or YALI0F28765g
   Note: Reaction included due to bidirectional BLAST with S. cerevisiae gene, added by getModelFromHomology